A KEGG organism pathway
Organism: Clostridium acetobutylicum EA 2018 (Prokaryotes > Bacteria > Clostridia > Clostridium) (part 4 of 6)
Derived from the reference map by orthology, which does not show that the pathway is active here.

## Reaction sequence 60
(2) Geranyl diphosphate + Isopentenyl diphosphate <=> trans,trans-Farnesyl diphosphate. Geranyl diphosphate + Isopentenyl diphosphate <=> Diphosphate + trans,trans-Farnesyl diphosphate (R02003, EC 2.5.1.10). Catalysed by geranylgeranyl diphosphate synthase, type II: CEA_G2094.
(3) trans,trans-Farnesyl diphosphate + Isopentenyl diphosphate <=> Geranylgeranyl diphosphate. trans,trans-Farnesyl diphosphate + Isopentenyl diphosphate <=> Diphosphate + Geranylgeranyl diphosphate (R02061, EC 2.5.1.29). Catalysed by geranylgeranyl diphosphate synthase, type II: CEA_G2094.

## Reaction sequence 61 (genes listed for only part of it)
(1) L-Arginine <=> Agmatine. L-Arginine <=> Agmatine + CO2 (R00566, EC 4.1.1.19). Catalysed by arginine decarboxylase: CEA_G2352.
(2) Agmatine <=> Putrescine. Reaction R01157. No gene is listed for this step.
(3) New starting compound: S-Adenosyl-L-methionine <=> S-Adenosylmethioninamine. S-Adenosyl-L-methionine + H+ <=> S-Adenosylmethioninamine + CO2 (R00178, EC 4.1.1.50). Catalysed by S-adenosylmethionine decarboxylase: CEA_G2611.
(4) S-Adenosylmethioninamine + Putrescine <=> Spermidine. S-Adenosylmethioninamine + Putrescine <=> 5'-Methylthioadenosine + Spermidine (R01920, EC 2.5.1.16). Catalysed by spermidine synthase: CEA_G2612.

## Reaction sequence 62 (genes listed for only part of it)
(1) Pimeloyl-[acyl-carrier protein] <=> 8-Amino-7-oxononanoate. Reaction R10124. No gene is listed for this step.
(2) New starting compound: Pimeloyl-CoA <=> 8-Amino-7-oxononanoate. Reaction R03210. No gene is listed for this step.
(3) 8-Amino-7-oxononanoate <=> 7,8-Diaminononanoate. S-Adenosyl-L-methionine + 8-Amino-7-oxononanoate <=> S-Adenosyl-4-methylthio-2-oxobutanoate + 7,8-Diaminononanoate (R03231, EC 2.6.1.62). Catalysed by adenosylmethionine---8-amino-7-oxononanoate aminotransferase: bioA (CEA_G1376).
(4) 7,8-Diaminononanoate <=> Dethiobiotin. ATP + 7,8-Diaminononanoate + CO2 <=> ADP + Orthophosphate + Dethiobiotin (R03182, EC 6.3.3.3). Catalysed by dethiobiotin synthetase: bioD (CEA_G1375).
(5) Dethiobiotin <=> Biotin. Dethiobiotin + Sulfur donor + 2 S-Adenosyl-L-methionine + 2 e- + 2 H+ <=> Biotin + 2 L-Methionine + 2 5'-Deoxyadenosine (R01078, EC 2.8.1.6). Catalysed by biotin synthase: bioB (CEA_G0215), CEA_G1645.

## Reaction sequence 63 (genes listed for only part of it)
(1) Pyruvate <=> (R)-2-Methylmalate. Reaction R07399. No gene is listed for this step.
(2) (R)-2-Methylmalate <=> 2-Methylmaleate. (R)-2-Methylmalate <=> 2-Methylmaleate + H2O (R03896, EC 4.2.1.35). Catalysed by 3-isopropylmalate/(R)-2-methylmalate dehydratase large subunit: leuC; 3-isopropylmalate/(R)-2-methylmalate dehydratase small subunit: leuD.
(3) 2-Methylmaleate <=> D-erythro-3-Methylmalate. 2-Methylmaleate + H2O <=> D-erythro-3-Methylmalate (R03898, EC 4.2.1.35). Catalysed by 3-isopropylmalate/(R)-2-methylmalate dehydratase large subunit: leuC; 3-isopropylmalate/(R)-2-methylmalate dehydratase small subunit: leuD.
(4) D-erythro-3-Methylmalate <=> 2-Oxobutanoate. 2-Oxobutanoate + CO2 + NADH + H+ <=> D-erythro-3-Methylmalate + NAD+ (R00994, EC 1.1.1.85). Catalysed by 3-isopropylmalate dehydrogenase: leuB.

## Reaction sequence 64 (genes listed for only part of it)
(1) GMP <=> Guanosine. GMP + H2O <=> Guanosine + Orthophosphate (R01227, EC 3.1.3.5). Catalysed by 2',3'-cyclic-nucleotide 2'-phosphodiesterase / 3'-nucleotidase / 5'-nucleotidase: CEA_G0363.
(2) Guanosine <=> Guanine. Guanosine + Orthophosphate <=> Guanine + alpha-D-Ribose 1-phosphate (R02147, EC 2.4.2.1). Catalysed by purine-nucleoside phosphorylase: deoD; purine-nucleoside/S-methyl-5'-thioadenosine phosphorylase / adenosine deaminase: CEA_G1712.
(3) Guanine <=> Xanthine. Guanine + H2O <=> Xanthine + Ammonia (R01676, EC 3.5.4.3). Catalysed by guanine deaminase: CEA_G0289.
(4) Xanthine <=> Urate. Reaction R02103 or R02107. No gene is listed for this step.

## Reaction sequence 65 (genes listed for only part of it)
(1) 3-Phospho-D-glycerate <=> 3-Phosphonooxypyruvate. 3-Phospho-D-glycerate + NAD+ <=> 3-Phosphonooxypyruvate + NADH + H+ (R01513, EC 1.1.1.95). Catalysed by D-3-phosphoglycerate dehydrogenase / 2-oxoglutarate reductase: serA (CEA_G0015).
(2) 3-Phosphonooxypyruvate <=> O-Phospho-L-serine. Reaction R04173. No gene is listed for this step.
(3) O-Phospho-L-serine <=> L-Serine. O-Phospho-L-serine + H2O <=> L-Serine + Orthophosphate (R00582, EC 3.1.3.3). Catalysed by phosphoserine phosphatase: CEA_G3027.

## Reaction sequence 66 (genes listed for only part of it)
(1) Triacylglycerol <=> 1,2-Diacyl-sn-glycerol. Triacylglycerol + H2O <=> 1,2-Diacyl-sn-glycerol + Fatty acid (R02250, EC 3.1.1.3). Catalysed by triacylglycerol lipase: CEA_G1040.
(2) 1,2-Diacyl-sn-glycerol <=> 1-Acylglycerol. 1,2-Diacyl-sn-glycerol + H2O <=> 1-Acylglycerol + Fatty acid (R02687, EC 3.1.1.3). Catalysed by triacylglycerol lipase: CEA_G1040.
(3) 1-Acylglycerol <=> Glycerol. Reaction R01351. No gene is listed for this step.

## Reaction sequence 67
(1) Starch <=> D-Glucose 1-phosphate. Starch + Orthophosphate <=> Amylose + D-Glucose 1-phosphate (R02111, EC 2.4.1.1). Catalysed by glycogen phosphorylase: CEA_G0869, glgP (CEA_G1677); pullulanase: CEA_G2688.
(2) D-Glucose 1-phosphate <=> D-Glucose 6-phosphate (R08639, EC 5.4.2.2). Catalysed by phosphoglucomutase: CEA_G2351.

## Further reactions
* Hexanoyl-CoA <=> trans-Hex-2-enoyl-CoA. Hexanoyl-CoA + FAD <=> trans-Hex-2-enoyl-CoA + FADH2 (R04751, EC 1.3.8.1). Catalysed by butyryl-CoA dehydrogenase: bcd (CEA_G2719).
* 3-Oxohexanoyl-CoA <=> Butanoyl-CoA + Acetyl-CoA. Acetyl-CoA + Butanoyl-CoA <=> CoA + 3-Oxohexanoyl-CoA (R01177, EC 2.3.1.9). Catalysed by acetyl-CoA C-acetyltransferase: CEA_G2880, thil (CEA_P0077).
* Butanoyl-CoA <=> Crotonoyl-CoA. Butanoyl-CoA + FAD <=> FADH2 + Crotonoyl-CoA (R01175, EC 1.3.8.1). Catalysed by butyryl-CoA dehydrogenase: bcd.
* Crotonoyl-CoA <=> (S)-3-Hydroxybutanoyl-CoA. (S)-3-Hydroxybutanoyl-CoA <=> Crotonoyl-CoA + H2O (R03026, EC 4.2.1.150). Catalysed by short-chain-enoyl-CoA hydratase: CEA_G2027, crt (CEA_G2720).
* Acetoacetyl-CoA <=> Acetyl-CoA. 2 Acetyl-CoA <=> CoA + Acetoacetyl-CoA (R00238, EC 2.3.1.9). Catalysed by acetyl-CoA C-acetyltransferase: CEA_G2880, thil.
* Acetaldehyde <=> Acetyl-CoA. Acetaldehyde + CoA + NAD+ <=> Acetyl-CoA + NADH + H+ (R00228, EC 1.2.1.10). Catalysed by acetaldehyde dehydrogenase / alcohol dehydrogenase: adhe (CEA_P0034), adhe1 (CEA_P0160).
* 2-Oxoglutarate + Acetyl-CoA <=> (R)-2-Hydroxybutane-1,2,4-tricarboxylate. Acetyl-CoA + H2O + 2-Oxoglutarate <=> (R)-2-Hydroxybutane-1,2,4-tricarboxylate + CoA (R00271, EC 2.3.3.14). Catalysed by homocitrate synthase NifV: CEA_G0266, nifV (CEA_G0267).
* 2-Oxoglutarate <=> L-Glutamate. L-Glutamate + NADP+ + H2O <=> 2-Oxoglutarate + Ammonia + NADPH + H+ (R00248, EC 1.4.1.13, 1.4.1.4). Catalysed by glutamate dehydrogenase (NADP+): CEA_G0748; glutamate synthase (NADPH) large chain: gltA (CEA_G1686); glutamate synthase (NADPH) small chain: CEA_G0775, gltB (CEA_G1687).
* 5'-Methylthioadenosine <=> 5-Methylthio-D-ribose. 5'-Methylthioadenosine + H2O <=> Adenine + 5-Methylthio-D-ribose (R01401, EC 3.2.2.9). Catalysed by adenosylhomocysteine nucleosidase: pfs.
* 5'-Methylthioadenosine <=> S-Methyl-5-thio-D-ribose 1-phosphate. 5'-Methylthioadenosine + Orthophosphate <=> Adenine + S-Methyl-5-thio-D-ribose 1-phosphate (R01402, EC 2.4.2.28). Catalysed by purine-nucleoside/S-methyl-5'-thioadenosine phosphorylase / adenosine deaminase: CEA_G1712.
* 5-Aminopentanoate <=> 5-Oxopentanoate. 5-Aminopentanoate + 2-Oxoglutarate <=> 5-Oxopentanoate + L-Glutamate (R02274, EC 2.6.1.48). Catalysed by 4-aminobutyrate aminotransferase / (S)-3-amino-2-methylpropionate transaminase / 5-aminovalerate transaminase: CEA_G0378, gabT (CEA_G1443).
* Hydroxypyruvate <=> D-Glycerate. D-Glycerate + NAD+ <=> Hydroxypyruvate + NADH + H+ (R01388, EC 1.1.1.29). Catalysed by glycerate dehydrogenase: CEA_G2952.
* D-Glycerate <=> 2-Phospho-D-glycerate. D-Glycerate + ATP <=> 2-Phospho-D-glycerate + ADP (R08572, EC 2.7.1.165). Catalysed by glycerate 2-kinase: CEA_G2842.
* L-Glutamate <=> L-Glutamyl-tRNA(Glu). tRNA(Glu) + L-Glutamate + ATP <=> L-Glutamyl-tRNA(Glu) + Diphosphate + AMP (R05578, EC 6.1.1.17). Catalysed by glutamyl-tRNA synthetase: gltX (CEA_G1001).
* 2-Phosphoglycolate <=> Glycolate. 2-Phosphoglycolate + H2O <=> Glycolate + Orthophosphate (R01334, EC 3.1.3.18). Catalysed by phosphoglycolate phosphatase: CEA_G0428, CEA_G2510.
* Uridine <=> alpha-D-Ribose 1-phosphate. Uridine + Orthophosphate <=> Uracil + alpha-D-Ribose 1-phosphate (R01876, EC 2.4.2.2). Catalysed by pyrimidine-nucleoside phosphorylase: deoA (CEA_G1561).
* N-Acetyl-L-2-amino-6-oxopimelate <=> N6-Acetyl-LL-2,6-diaminoheptanedioate. N6-Acetyl-LL-2,6-diaminoheptanedioate + 2-Oxoglutarate <=> N-Acetyl-L-2-amino-6-oxopimelate + L-Glutamate (R04467, EC 2.6.1.-). Catalysed by aminotransferase: patA (CEA_G0385).
* D-Xylulose <=> D-Xylulose 5-phosphate. ATP + D-Xylulose <=> ADP + D-Xylulose 5-phosphate (R01639, EC 2.7.1.17). Catalysed by xylulokinase: CEA_G2621.
* (3S)-3-Hydroxyadipyl-CoA <=> 3-Oxoadipyl-CoA. (3S)-3-Hydroxyadipyl-CoA + NAD+ <=> 3-Oxoadipyl-CoA + NADH + H+ (R06941, EC 1.1.1.157). Catalysed by 3-hydroxybutyryl-CoA dehydrogenase: mmgB (CEA_G2024), hbd (CEA_G2716).
* 3,4-Dihydroxy-L-phenylalanine <=> 4,5-seco-Dopa. 3,4-Dihydroxy-L-phenylalanine + Oxygen <=> 4,5-seco-Dopa (R08836, EC 1.13.11.-). Catalysed by 4,5-DOPA dioxygenase extradiol: CEA_G0863.
* (Z)-But-2-ene-1,2,3-tricarboxylate <=> (2S,3R)-3-Hydroxybutane-1,2,3-tricarboxylate. (2S,3R)-3-Hydroxybutane-1,2,3-tricarboxylate <=> (Z)-But-2-ene-1,2,3-tricarboxylate + H2O (R04425, EC 4.2.1.99). Catalysed by aconitate hydratase A / 2-methylisocitrate dehydratase: citB.
* L-Leucine <=> 4-Methyl-2-oxopentanoate. L-Leucine + 2-Oxoglutarate <=> 4-Methyl-2-oxopentanoate + L-Glutamate (R01090, EC 2.6.1.42). Catalysed by branched-chain amino acid aminotransferase: ilvE, CEA_G2240.
* Oxaloacetate <=> L-Aspartate. L-Aspartate + 2-Oxoglutarate <=> Oxaloacetate + L-Glutamate (R00355, EC 2.6.1.1). Catalysed by aspartate aminotransferase: CEA_G1012, aspB; aspartate aminotransferase: CEA_G2840.
* Anthraniloyl-CoA <=> 2-Methylquinolin-4-ol. Anthraniloyl-CoA + 2 Malonyl-CoA <=> 2-Methylquinolin-4-ol + 3 CO2 + 3 CoA (R12049, EC 2.3.1.-). Catalysed by acyl carrier protein: acpA (CEA_G1760), CEA_G3316, acp (CEA_G3584).
* Indoleglycerol phosphate <=> Indole. Indoleglycerol phosphate <=> Indole + D-Glyceraldehyde 3-phosphate (R02340, EC 4.2.1.20). Catalysed by tryptophan synthase alpha chain: trpA; tryptophan synthase beta chain: trpB.
* Nitrogen <=> Ammonia. 16 ATP + Nitrogen + 8 Reduced ferredoxin + 8 H+ + 16 H2O <=> 16 Orthophosphate + 16 ADP + 8 Oxidized ferredoxin + 2 Ammonia + Hydrogen (R05185, EC 1.18.6.1). Catalysed by nitrogenase molybdenum-iron protein alpha chain: nifD (CEA_G0262); nitrogenase iron protein NifH: nifH (CEA_G0259); nitrogenase molybdenum-iron protein beta chain: nifK (CEA_G0263).
* 2,3,4,5-Tetrahydrodipicolinate <=> LL-2,6-Diaminoheptanedioate. LL-2,6-Diaminoheptanedioate + 2-Oxoglutarate <=> 2,3,4,5-Tetrahydrodipicolinate + L-Glutamate + H2O (R07613, EC 2.6.1.83). Catalysed by LL-diaminopimelate aminotransferase: CEA_G1728.
* CO2 <=> CO. CO + H2O + 2 Oxidized ferredoxin <=> CO2 + 2 Reduced ferredoxin + 2 H+ (R07157, EC 1.2.7.4). Catalysed by anaerobic carbon-monoxide dehydrogenase catalytic subunit: CEA_G0117, CEA_G2512.
* 5,10-Methylenetetrahydrofolate <=> 5-Methyltetrahydrofolate. 5-Methyltetrahydrofolate + NAD+ <=> 5,10-Methylenetetrahydrofolate + NADH + H+ (R07168, EC 1.5.1.54). Catalysed by methionine synthase / methylenetetrahydrofolate reductase (NADH): CEA_G0300.
* D-Glyceraldehyde 3-phosphate <=> 3-Phospho-D-glycerate. D-Glyceraldehyde 3-phosphate + NADP+ + H2O <=> 3-Phospho-D-glycerate + NADPH + H+ (R01058, EC 1.2.1.9). Catalysed by glyceraldehyde-3-phosphate dehydrogenase (NADP+): CEA_G3664.
* Thiamin monophosphate <=> Thiamine. Thiamin monophosphate + H2O <=> Thiamine + Orthophosphate (R02135, EC 3.1.3.100). Catalysed by ribosome biogenesis GTPase / thiamine phosphate phosphatase: CEA_G1742.
* Thiamine <=> Thiamin diphosphate. ATP + Thiamine <=> AMP + Thiamin diphosphate (R00619, EC 2.7.6.2). Catalysed by thiamine pyrophosphokinase: CEA_G1744.
* 7,8-Dihydroneopterin 3'-triphosphate <=> 6-Pyruvoyltetrahydropterin. 7,8-Dihydroneopterin 3'-triphosphate <=> 6-Pyruvoyltetrahydropterin + Triphosphate (R04286, EC 4.2.3.12). Catalysed by 6-pyruvoyltetrahydropterin/6-carboxytetrahydropterin synthase: CEA_G2596, CEA_G3631.
* Luteolin <=> Eriodictyol (R13069). Catalysed by flavone/flavonol reductase: CEA_G2541.
* Apigenin <=> Naringenin (R13066). Catalysed by flavone/flavonol reductase: CEA_G2541.
* Ammonia <=> L-Glutamine. ATP + L-Glutamate + Ammonia <=> ADP + Orthophosphate + L-Glutamine (R00253, EC 6.3.1.2). Catalysed by glutamine synthetase: glnA (CEA_G2667).
* 2,4-Bis(acetamido)-2,4,6-trideoxy-beta-L-altropyranose <=> Pseudaminic acid. 2,4-Bis(acetamido)-2,4,6-trideoxy-beta-L-altropyranose + Phosphoenolpyruvate + H2O <=> Pseudaminic acid + Orthophosphate (R09841, EC 2.5.1.97). Catalysed by pseudaminic acid synthase: spsE (CEA_G2201).
* (2R)-O-Phospho-3-sulfolactate <=> (2R)-3-Sulfolactate. (2R)-O-Phospho-3-sulfolactate + H2O <=> (2R)-3-Sulfolactate + Orthophosphate (R05789, EC 3.1.3.71). Catalysed by 2-phosphosulfolactate phosphatase: CEA_G3236.
* (2R)-3-Sulfolactate <=> 3-Sulfopyruvate. (2R)-3-Sulfolactate + NAD+ <=> 3-Sulfopyruvate + NADH + H+ (R07136, EC 1.1.1.337). Catalysed by L-2-hydroxycarboxylate dehydrogenase (NAD+): CEA_G0580.
* L-Arginine <=> L-Ornithine + Urea. L-Arginine + H2O <=> L-Ornithine + Urea (R00551, EC 3.5.3.1). Catalysed by arginase: CEA_G1066.
* D-Glyceraldehyde <=> D-Glycerate. D-Glyceraldehyde + H2O + Oxidized ferredoxin <=> D-Glycerate + H+ + Reduced ferredoxin (R08571, EC 1.2.7.5). Catalysed by aldehyde:ferredoxin oxidoreductase: CEA_G2033.
* Sedoheptulose 7-phosphate <=> D-glycero-beta-D-manno-Heptose 7-phosphate (R05645, EC 5.3.1.28). Catalysed by D-sedoheptulose 7-phosphate isomerase: CEA_G3060.
* D-glycero-beta-D-manno-Heptose 1,7-bisphosphate <=> D-glycero-beta-D-manno-Heptose 1-phosphate. D-glycero-beta-D-manno-Heptose 1,7-bisphosphate + H2O <=> D-glycero-beta-D-manno-Heptose 1-phosphate + Orthophosphate (R05647, EC 3.1.3.82). Catalysed by D-glycero-D-manno-heptose 1,7-bisphosphate phosphatase: CEA_G3059.
* Propanoyl-CoA <=> Propenoyl-CoA. Electron-transferring flavoprotein + Propanoyl-CoA <=> Reduced electron-transferring flavoprotein + Propenoyl-CoA (R04432, EC 1.3.8.1). Catalysed by butyryl-CoA dehydrogenase: bcd.
* O-Phospho-L-homoserine <=> L-Threonine. O-Phospho-L-homoserine + H2O <=> L-Threonine + Orthophosphate (R01466, EC 4.2.3.1). Catalysed by threonine synthase: thrC (CEA_G1010).
* Reduced FMN <=> FMN. Reduced FMN + NAD+ <=> FMN + NADH + H+ (R05705, EC 1.5.1.39). Catalysed by FMN reductase [NAD(P)H]: CEA_G0729.
* L-Ribulose 5-phosphate <=> D-Xylulose 5-phosphate (R05850, EC 5.1.3.4). Catalysed by L-ribulose-5-phosphate 4-epimerase: araD (CEA_G1355).
* Acetoacetate <=> Acetone. Acetoacetate <=> Acetone + CO2 (R01366, EC 4.1.1.4). Catalysed by acetoacetate decarboxylase: adc (CEA_P0163).
* L-Serine <=> Pyruvate. L-Serine <=> Pyruvate + Ammonia (R00220, EC 4.3.1.17). Catalysed by L-serine dehydratase: CEA_G0685, CEA_G0686.
* 8-Amino-7-(carboxyamino)nonanoate <=> Dethiobiotin. 8-Amino-7-(carboxyamino)nonanoate + ATP <=> Dethiobiotin + ADP + Orthophosphate (R12934, EC 6.3.3.3). Catalysed by dethiobiotin synthetase: bioD.
* CDP-4-dehydro-6-deoxy-D-glucose <=> CDP-4-dehydro-3,6-dideoxy-D-glucose. CDP-4-dehydro-3,6-dideoxy-D-glucose + NAD+ + H2O <=> CDP-4-dehydro-6-deoxy-D-glucose + NADH + H+ (R03391, EC 1.17.1.1). Catalysed by CDP-4-dehydro-6-deoxyglucose reductase, E1: CEA_G2192.
* CDP-4-dehydro-6-deoxy-D-glucose <=> CDP-4-dehydro-3,6-dideoxy-D-glucose. CDP-4-dehydro-3,6-dideoxy-D-glucose + NADP+ + H2O <=> CDP-4-dehydro-6-deoxy-D-glucose + NADPH + H+ (R03392, EC 1.17.1.1). Catalysed by CDP-4-dehydro-6-deoxyglucose reductase, E1: CEA_G2192.
* L-Glutamate + L-Cysteine <=> gamma-L-Glutamyl-L-cysteine. ATP + L-Glutamate + L-Cysteine <=> ADP + Orthophosphate + gamma-L-Glutamyl-L-cysteine (R00894, EC 6.3.2.2). Catalysed by glutamate---cysteine ligase: CEA_G1554.
* UDP-N-acetyl-alpha-D-glucosamine <=> UDP-N-acetyl-2-amino-2-deoxy-D-glucuronate. UDP-N-acetyl-alpha-D-glucosamine + 2 NAD+ + H2O <=> UDP-N-acetyl-2-amino-2-deoxy-D-glucuronate + 2 NADH + 2 H+ (R00421, EC 1.1.1.136). Catalysed by UDP-N-acetyl-D-glucosamine dehydrogenase: CEA_G3313.
* Decaprenol phosphate + UDP-N-acetyl-D-glucosamine <=> GlcNAc-pyrophosphoryldecaprenol. UDP-N-acetyl-D-glucosamine + Decaprenol phosphate <=> UMP + GlcNAc-pyrophosphoryldecaprenol (R12075, EC 2.7.8.35). Catalysed by UDP-GlcNAc:undecaprenyl-phosphate/decaprenyl-phosphate GlcNAc-1-phosphate transferase: tagO (CEA_G2882).
* S-Adenosyl-L-methionine <=> S-Adenosyl-L-homocysteine. S-Adenosyl-L-methionine + DNA cytosine <=> S-Adenosyl-L-homocysteine + 5-Methylcytosine in DNA (R04858, EC 2.1.1.37). Catalysed by DNA (cytosine-5)-methyltransferase 1: CEA_G1234, CEA_G1517.
* Sulfate <=> Adenylyl sulfate. ATP + Sulfate <=> Diphosphate + Adenylyl sulfate (R00529, EC 2.7.7.4). Catalysed by sulfate adenylyltransferase subunit 1: cysN (CEA_G0111); sulfate adenylyltransferase subunit 2: cysD (CEA_G0110).
* Adenylyl sulfate <=> 3'-Phosphoadenylyl sulfate. ATP + Adenylyl sulfate <=> ADP + 3'-Phosphoadenylyl sulfate (R00509, EC 2.7.1.25). Catalysed by adenylylsulfate kinase: cysC (CEA_G0104).
* Sulfite <=> Hydrogen sulfide. Hydrogen sulfide + 3 NADP+ + 3 H2O <=> Sulfite + 3 NADPH + 3 H+ (R00858, EC 1.8.1.2). Catalysed by anaerobic sulfite reductase subunit C: asrC (CEA_G1530); anaerobic sulfite reductase subunit A: asrA (CEA_G1528); anaerobic sulfite reductase subunit B: asrB (CEA_G1529).
* Adenylyl sulfate <=> Sulfite. AMP + Sulfite + FAD <=> Adenylyl sulfate + FADH2 (R08553, EC 1.8.99.2). Catalysed by adenylylsulfate reductase, subunit A: CEA_G0105; adenylylsulfate reductase, subunit B: CEA_G0106.
* 1-Acyl-sn-glycerol 3-phosphate <=> Phosphatidate. Phosphatidate + CoA <=> 1-Acyl-sn-glycerol 3-phosphate + Acyl-CoA (R02241, EC 2.3.1.51). Catalysed by 1-acyl-sn-glycerol-3-phosphate acyltransferase: CEA_G0699, CEA_G0977.
* (S)-1-Pyrroline-5-carboxylate <=> L-Proline. L-Proline + NAD+ <=> (S)-1-Pyrroline-5-carboxylate + NADH + H+ (R01248, EC 1.5.1.2). Catalysed by pyrroline-5-carboxylate reductase: proC.
* dTDP-4-amino-4,6-dideoxy-D-glucose <=> dTDP-4-acetamido-4,6-dideoxy-D-glucose. Acetyl-CoA + dTDP-4-amino-4,6-dideoxy-D-glucose <=> CoA + dTDP-4-acetamido-4,6-dideoxy-D-glucose (R10174, EC 2.3.1.209). Catalysed by dTDP-4-amino-4,6-dideoxy-D-glucose acyltransferase: CEA_G2357.
* 4-Aminobutanoate <=> Succinate semialdehyde. 4-Aminobutanoate + 2-Oxoglutarate <=> Succinate semialdehyde + L-Glutamate (R01648, EC 2.6.1.19). Catalysed by 4-aminobutyrate aminotransferase / (S)-3-amino-2-methylpropionate transaminase / 5-aminovalerate transaminase: CEA_G0378, gabT.
* alpha-D-Glucose 6-phosphate <=> D-Glucose 1-phosphate. D-Glucose 1-phosphate <=> alpha-D-Glucose 6-phosphate (R00959, EC 5.4.2.2). Catalysed by phosphoglucomutase: CEA_G2351.
* Pectin <=> Pectate. Pectin + n H2O <=> n Methanol + Pectate (R02362, EC 3.1.1.11). Catalysed by pectinesterase: CEA_G3376.
* L-Arogenate <=> L-Phenylalanine. L-Arogenate <=> L-Phenylalanine + H2O + CO2 (R00691, EC 4.2.1.51). Catalysed by prephenate dehydratase: pheA.
* N-Acetyl-D-glucosamine <=> N-Acetyl-D-glucosamine 6-phosphate. ATP + N-Acetyl-D-glucosamine <=> ADP + N-Acetyl-D-glucosamine 6-phosphate (R01201, EC 2.7.1.59). Catalysed by N-acetylmuramate/N-acetylglucosamine kinase: CEA_G0188.
* Nitrite <=> Ammonia. Ammonia + 2 H2O + 6 Oxidized ferredoxin <=> Nitrite + 6 Reduced ferredoxin + 6 H+ (R00790, EC 1.7.7.1). Catalysed by ferredoxin-nitrite reductase: CEA_G0095.
* UDP-N-acetyl-alpha-D-glucosamine <=> UDP-N-acetyl-D-mannosamine (R00420, EC 5.1.3.14). Catalysed by UDP-N-acetylglucosamine 2-epimerase (non-hydrolysing): CEA_G2881, CEA_G3070.
* UDP-alpha-D-galactose <=> UDP-alpha-D-galactofuranose (R00505, EC 5.4.99.9). Catalysed by UDP-galactopyranose mutase: CEA_G2183.
* D-Ribose 5-phosphate <=> 5-Phospho-alpha-D-ribose 1-diphosphate. ATP + D-Ribose 5-phosphate <=> AMP + 5-Phospho-alpha-D-ribose 1-diphosphate (R01049, EC 2.7.6.1). Catalysed by ribose-phosphate pyrophosphokinase: CEA_G0830, prs (CEA_G3225).
* D-Ribose 5-phosphate + D-Glyceraldehyde 3-phosphate + L-Glutamine <=> Pyridoxal phosphate. D-Ribose 5-phosphate + D-Glyceraldehyde 3-phosphate + L-Glutamine <=> Pyridoxal phosphate + L-Glutamate + 3 H2O + Orthophosphate (R10089, EC 4.3.3.6). Catalysed by pyridoxal 5'-phosphate synthase pdxS subunit: CEA_G0607; pyridoxal 5'-phosphate synthase pdxT subunit: CEA_G0608.
* Malonyl-[acyl-carrier protein] + Hexadecanoyl-[acp] <=> 3-Oxostearoyl-[acp]. Hexadecanoyl-[acp] + Malonyl-[acyl-carrier protein] <=> 3-Oxostearoyl-[acp] + Acyl-carrier protein + CO2 (R07762, EC 2.3.1.179). Catalysed by 3-oxoacyl-[acyl-carrier-protein] synthase II: pksF, fabF, abf.
* 3-Oxostearoyl-[acp] <=> (3R)-3-Hydroxyoctadecanoyl-[acyl-carrier protein]. 3-Oxostearoyl-[acp] + NADPH + H+ <=> (3R)-3-Hydroxyoctadecanoyl-[acyl-carrier protein] + NADP+ (R07763, EC 1.1.1.100). Catalysed by 3-oxoacyl-[acyl-carrier protein] reductase: fabG, CEA_G3466, CEA_G3581.
* (3R)-3-Hydroxyoctadecanoyl-[acyl-carrier protein] <=> (2E)-Octadecenoyl-[acp]. (3R)-3-Hydroxyoctadecanoyl-[acyl-carrier protein] <=> (2E)-Octadecenoyl-[acp] + H2O (R07764, EC 2.3.1.-, 4.2.1.-). Catalysed by 3-hydroxyacyl-[acyl-carrier-protein] dehydratase: fabZ.
* (2E)-Octadecenoyl-[acp] <=> Octadecanoyl-[acyl-carrier protein]. (2E)-Octadecenoyl-[acp] + NADH + H+ <=> Octadecanoyl-[acyl-carrier protein] + NAD+ (R07765, EC 1.3.1.9). Catalysed by enoyl-[acyl-carrier protein] reductase II: CEA_G3583.
* Retinol <=> Retinal. Retinol + NAD+ <=> Retinal + NADH + H+ (R02124, EC 1.1.1.1). Catalysed by S-(hydroxymethyl)glutathione dehydrogenase / alcohol dehydrogenase: CEA_G3378.
* CoA <=> Acyl-carrier protein. CoA + Apo-[acyl-carrier protein] <=> Adenosine 3',5'-bisphosphate + Acyl-carrier protein (R01625, EC 2.7.8.7, 2.7.8.-). Catalysed by holo-[acyl-carrier protein] synthase: acpS (CEA_G0500); 4'-phosphopantetheinyl transferase: CEA_G1343, CEA_G2021.
* Butanoyl-CoA <=> Acetoacetyl-CoA. Butanoyl-CoA + Acetoacetate <=> Butanoic acid + Acetoacetyl-CoA (R01365, EC 2.8.3.9). Catalysed by acetate CoA/acetoacetate CoA-transferase alpha subunit: ctfa (CEA_P0161); acetate CoA/acetoacetate CoA-transferase beta subunit: ctfb (CEA_P0162).
* Acetoacetyl-CoA <=> Acetoacetate. Acetoacetyl-CoA + Acetate <=> Acetoacetate + Acetyl-CoA (R01359, EC 2.8.3.8). Catalysed by acetate CoA/acetoacetate CoA-transferase alpha subunit: ctfa; acetate CoA/acetoacetate CoA-transferase beta subunit: ctfb.
* Acetoacetyl-CoA <=> (S)-3-Hydroxybutanoyl-CoA. (S)-3-Hydroxybutanoyl-CoA + NADP+ <=> Acetoacetyl-CoA + NADPH + H+ (R01976, EC 1.1.1.157). Catalysed by 3-hydroxybutyryl-CoA dehydrogenase: mmgB, hbd.
* Crotonoyl-CoA <=> Butanoyl-CoA. Butanoyl-CoA + NAD+ <=> Crotonoyl-CoA + NADH + H+ (R01171, EC 1.3.1.44). Catalysed by enoyl-[acyl-carrier protein] reductase / trans-2-enoyl-CoA reductase (NAD+): CEA_G0473.
* 3-Oxopropanoate <=> beta-Alanine. beta-Alanine + 2-Oxoglutarate <=> 3-Oxopropanoate + L-Glutamate (R00908, EC 2.6.1.19). Catalysed by 4-aminobutyrate aminotransferase / (S)-3-amino-2-methylpropionate transaminase / 5-aminovalerate transaminase: CEA_G0378, gabT.
* Propanoyl-CoA <=> Propanoyl phosphate. Propanoyl-CoA + Orthophosphate <=> Propanoyl phosphate + CoA (R00921, EC 2.3.1.8). Catalysed by phosphate acetyltransferase: eutD.
* Fumarate <=> L-Aspartate. L-Aspartate <=> Fumarate + Ammonia (R00490, EC 4.3.1.1). Catalysed by aspartate ammonia-lyase: ansB (CEA_G0280), aspA (CEA_G1665).
* L-Glutamate <=> L-Glutamine. L-Glutamine + H2O <=> L-Glutamate + Ammonia (R00256, EC 6.3.5.5). Catalysed by carbamoyl-phosphate synthase large subunit: CEA_G2203, carB; carbamoyl-phosphate synthase small subunit: CEA_G2654.
* L-Glutamate <=> D-Glutamate (R00260, EC 5.1.1.3). Catalysed by glutamate racemase: CEA_G3253.
* 2-Oxoglutarate <=> L-Glutamate. 2 L-Glutamate + NADP+ <=> L-Glutamine + 2-Oxoglutarate + NADPH + H+ (R00114, EC 1.4.1.13). Catalysed by glutamate synthase (NADPH) large chain: gltA; glutamate synthase (NADPH) small chain: CEA_G0775, gltB.
* (4R)-4-Hydroxy-2-oxoglutarate <=> L-erythro-4-Hydroxyglutamate. L-erythro-4-Hydroxyglutamate + 2-Oxoglutarate <=> (4R)-4-Hydroxy-2-oxoglutarate + L-Glutamate (R05052, EC 2.6.1.1). Catalysed by aspartate aminotransferase: CEA_G1012, aspB; aspartate aminotransferase: CEA_G2840.
* (4R)-4-Hydroxy-2-oxoglutarate <=> L-erythro-4-Hydroxyglutamate. D-Aspartate + (4R)-4-Hydroxy-2-oxoglutarate <=> Oxaloacetate + L-erythro-4-Hydroxyglutamate (R05053, EC 2.6.1.21). Catalysed by D-alanine transaminase: CEA_G0803.
* Pyridoxine <=> Pyridoxine phosphate. ATP + Pyridoxine <=> ADP + Pyridoxine phosphate (R01909, EC 2.7.1.35). Catalysed by pyridoxine kinase: CEA_G1636.
* Glycine <=> L-Threonine. L-Threonine <=> Glycine + Acetaldehyde (R00751, EC 4.1.2.48). Catalysed by threonine aldolase: CEA_G3424.
* Ammonia <=> Hydroxylamine. Ammonia + NAD+ + H2O <=> Hydroxylamine + NADH + H+ (R00143, EC 1.7.99.1). Catalysed by hydroxylamine reductase: CEA_G2759, CEA_G3432.
* (S)-Lactate <=> (R)-Lactate (R01450, EC 5.1.2.1). Catalysed by lactate racemase: CEA_G0780.
* Acetyl phosphate <=> Acetate. Acetyl phosphate + H2O <=> Acetate + Orthophosphate (R00317, EC 3.6.1.7). Catalysed by acylphosphatase: CEA_G2838.
* Pyruvate <=> Acetyl-CoA. Acetyl-CoA + Formate <=> CoA + Pyruvate (R00212, EC 2.3.1.54). Catalysed by formate C-acetyltransferase: pflB (CEA_G0991).
* Pyruvate <=> (S)-Lactate. (S)-Lactate + NAD+ <=> Pyruvate + NADH + H+ (R00703, EC 1.1.1.27). Catalysed by L-lactate dehydrogenase: ldh (CEA_G0273), CEA_G3558.
* Pyruvate <=> L-Cysteine. L-Cysteine + H2O <=> Hydrogen sulfide + Pyruvate + Ammonia (R00782, EC 4.4.1.13). Catalysed by cysteine-S-conjugate beta-lyase: CEA_G0401, metB; cysteine-S-conjugate beta-lyase: patB.
* L-Cystine <=> Thiocysteine. L-Cystine + H2O <=> Pyruvate + Ammonia + Thiocysteine (R02408, EC 4.4.1.13). Catalysed by cysteine-S-conjugate beta-lyase: CEA_G0401, metB; cysteine-S-conjugate beta-lyase: patB.
* L-Cysteate <=> 3-Sulfopyruvate. L-Cysteate + 2-Oxoglutarate <=> 3-Sulfopyruvate + L-Glutamate (R02433, EC 2.6.1.1). Catalysed by aspartate aminotransferase: CEA_G1012, aspB; aspartate aminotransferase: CEA_G2840.
* Pyruvate <=> D-Alanine. D-Alanine + 2-Oxoglutarate <=> Pyruvate + D-Glutamate (R01148, EC 2.6.1.21). Catalysed by D-alanine transaminase: CEA_G0803.
* D-Alanine <=> D-Alanyl-D-alanine. ATP + 2 D-Alanine <=> ADP + Orthophosphate + D-Alanyl-D-alanine (R01150, EC 6.3.2.4). Catalysed by D-alanine-D-alanine ligase: ddlA (CEA_G2902).
* Pyruvate <=> D-Alanine. D-Amino acid + Pyruvate <=> 2-Oxo acid + D-Alanine (R01344, EC 2.6.1.21). Catalysed by D-alanine transaminase: CEA_G0803.
* 3-Sulfinylpyruvate <=> 3-Sulfino-L-alanine. 3-Sulfino-L-alanine + 2-Oxoglutarate <=> 3-Sulfinylpyruvate + L-Glutamate (R02619, EC 2.6.1.1). Catalysed by aspartate aminotransferase: CEA_G1012, aspB; aspartate aminotransferase: CEA_G2840.
* L-Cysteine + [Enzyme]-cysteine <=> [Enzyme]-S-sulfanylcysteine. [Enzyme]-cysteine + L-Cysteine <=> [Enzyme]-S-sulfanylcysteine + L-Alanine (R07460, EC 2.8.1.7). Catalysed by cysteine desulfurase: nifS (CEA_G2248), CEA_G2979.
* Pyruvate <=> (R)-Lactate. (R)-Lactate + 2 NAD+ + 2 Reduced ferredoxin <=> Pyruvate + 2 NADH + 2 Oxidized ferredoxin (R13049, EC 1.1.1.436). Catalysed by lactate dehydrogenase (NAD+,ferredoxin) subunit LctD: CEA_G2555; lactate dehydrogenase (NAD+,ferredoxin) subunit LctC: etfA (CEA_G2556); lactate dehydrogenase (NAD+,ferredoxin) subunit LctB: etfB (CEA_G2557).
* Pyruvate <=> (S)-Lactate. (S)-Lactate + 2 NAD+ + 2 Reduced ferredoxin <=> Pyruvate + 2 NADH + 2 Oxidized ferredoxin (R13050, EC 1.1.1.436). Catalysed by lactate dehydrogenase (NAD+,ferredoxin) subunit LctD: CEA_G2555; lactate dehydrogenase (NAD+,ferredoxin) subunit LctC: etfA; lactate dehydrogenase (NAD+,ferredoxin) subunit LctB: etfB.
* Mercaptopyruvate <=> L-Cysteine. L-Cysteine + 2-Oxoglutarate <=> Mercaptopyruvate + Glutamate (R00896, EC 2.6.1.1). Catalysed by aspartate aminotransferase: CEA_G1012, aspB; aspartate aminotransferase: CEA_G2840.
* Methylglyoxal <=> Hydroxyacetone. Methylglyoxal + NADPH + H+ <=> Hydroxyacetone + NADP+ (R02528, EC 1.1.1.-). Catalysed by NADP-dependent alcohol dehydrogenase: CEA_G3395.
* Phosphoenolpyruvate <=> Pyruvate. Nucleoside triphosphate + Pyruvate <=> NDP + Phosphoenolpyruvate (R02320, EC 2.7.1.40). Catalysed by pyruvate kinase: pykA, CEA_G1048.
* Oxaloacetate <=> L-Aspartate. L-Aspartate + H2O + Oxygen <=> Oxaloacetate + Ammonia + Hydrogen peroxide (R00357, EC 1.4.3.16). Catalysed by L-aspartate oxidase: nadB.
* L-Threonine <=> L-Threonine O-3-phosphate. L-Threonine + ATP <=> L-Threonine O-3-phosphate + ADP (R06531, EC 2.7.1.177). Catalysed by L-threonine kinase: CEA_G1385.
* L-Threonine O-3-phosphate <=> D-1-Aminopropan-2-ol O-phosphate. L-Threonine O-3-phosphate <=> D-1-Aminopropan-2-ol O-phosphate + CO2 (R06530, EC 4.1.1.81). Catalysed by threonine-phosphate decarboxylase: hisC (CEA_G1383).
* Glyoxylate <=> Glycolate. Glycolate + NAD+ <=> Glyoxylate + NADH + H+ (R00717, EC 1.1.1.29). Catalysed by glycerate dehydrogenase: CEA_G2952.
* (S)-Malate <=> (S)-Lactate. (S)-Malate <=> (S)-Lactate + CO2 (R11074, EC 4.1.1.101). Catalysed by malolactic enzyme: malS (CEA_G1604), CEA_G1611.

Name of this pathway: Metabolic pathways - Clostridium acetobutylicum EA 2018
KEGG pathway cay01100
